Pyruvate metabolism in an organism or community that the file does not name
Subsystem of JX_bin_36_pep (JianfengLiu1/Biohydrogen_GEMs_iMeta), a genome-scale metabolic model of an organism or community that the file does not name. It holds 12 reactions and 13 genes.
The model file names no subsystems; reactions are grouped by the subsystem or pathway that their identifiers have in BiGG, VMH, KEGG or MetaCyc, so a group may be only a fragment of its pathway.

- Acetate + ATP <=> Acetyl phosphate + ADP in the cytosol. Acetate kinase (EC 2.7.2.1, 2.7.2.15), encoded by JX_bin_36_GM001783.
- Acetyl-CoA + Phosphate <=> Acetyl phosphate + CoA in the cytosol. Phosphotransacetylase (EC 2.3.1.8), encoded by JX_bin_36_GM001784.
- Ethanol + NAD+ <=> Acetaldehyde + H+ + NADH in the cytosol. Alcohol dehydrogenase (ethanol) (EC 1.1.1.1, 1.1.1.71), encoded by JX_bin_36_GM000966.
- Acetaldehyde + CoA + NAD+ <=> Acetyl-CoA + H+ + NADH in the cytosol. Acetaldehyde dehydrogenase (acetylating) (EC 1.2.1.10), encoded by JX_bin_36_GM000350 or JX_bin_36_GM000966.
- Acetate + Succinyl-CoA <=> Acetyl-CoA + Succinate in the cytosol. Succinyl-CoA:acetate CoA transferase (EC 2.8.3.18), no gene assigned.
- ATP [cytosol] + H2O [cytosol] + Sodium [cytosol] => ADP [cytosol] + H+ [cytosol] + Sodium [extracellular space] + Phosphate [cytosol]. Sodium transport out via ABC system (EC 3.6.3.15, 3.6.3.7), encoded by JX_bin_36_GM000908 or (JX_bin_36_GM000718 and JX_bin_36_GM000719).
- H+ + Oxaloacetate => CO2 + Pyruvate in the cytosol. Oxaloacetate decarboxylase (EC 1.1.1.38, 1.1.1.40, 4.1.1.3), encoded by JX_bin_36_GM000544 or JX_bin_36_GM000751.
- D-Lactate + NAD+ <=> H+ + NADH + Pyruvate in the cytosol. D-lactate dehydrogenase (EC 1.1.1.28), encoded by JX_bin_36_GM000239.
- CoA + Pyruvate => Acetyl-CoA + Formate in the cytosol. Pyruvate formate lyase (EC 2.3.1.54), encoded by JX_bin_36_GM001151 or JX_bin_36_GM001153 or (JX_bin_36_GM001151 and JX_bin_36_GM001153).
- H+ [cytosol] + 2 Sodium [cytosol] + Oxaloacetate [cytosol] => CO2 [cytosol] + 2 Sodium [periplasm] + Pyruvate [cytosol]. Oxaloacetate decarboxylase sodium pump, encoded by JX_bin_36_GM000544.
- Reduced glutathione + H+ + Methylglyoxal => S-lactoyl-glutathione in the cytosol. MLG, no gene assigned.
- H2O + S-lactoyl-glutathione => Reduced glutathione + 2 H+ + D-Lactate in the cytosol. SLGH, encoded by JX_bin_36_GM001570.

Genes: JX_bin_36_GM000350, JX_bin_36_GM000966, JX_bin_36_GM001783, JX_bin_36_GM000239, JX_bin_36_GM000908, JX_bin_36_GM000718, JX_bin_36_GM000719, JX_bin_36_GM000544, JX_bin_36_GM000751, JX_bin_36_GM001151, JX_bin_36_GM001153, JX_bin_36_GM001784, JX_bin_36_GM001570